SRR9220161.asm1 (Gibbons-Lab/2021_microbiome_course_data): 4 hydroxyphenylacetate catabolism
Organism: an organism or community that the file does not name
9 reactions and 6 genes.
The model file names no subsystems; reactions are grouped by the subsystem or pathway that their identifiers have in BiGG, VMH, KEGG or MetaCyc, so a group may be only a fragment of its pathway.

1. 4 hydroxyphenylacetate 3 monooxygenase nadh (4HOXPACMON), EC 1.14.14.9
   4 Hydroxyphenylacetic acid C8H8O3 + H+ + NADH + O2 → 3-4-Dihydroxyphenylacetate + H2O + NAD+  (cytosol)
   Genes: k141_196_128

2. 3 4 dihydroxyphenylacetate 2 3 dioxygenase (34DHPACDO), EC 1.13.11.15
   3-4-Dihydroxyphenylacetate + O2 → 2-Hydroxy-5-carboxymethylmuconate-Semialdehyde + H+  (cytosol)

3. 4 carboxy 2 hydroxymuconate 6 semialdehyde dehydrogenase (CMCMSAD), EC 1.1.1.312, 1.2.1.60
   2-Hydroxy-5-carboxymethylmuconate-Semialdehyde + H2O + NAD+ → 5-Carboxymethyl-2-hydroxymuconate + 2 H+ + NADH  (cytosol)
   Genes: k141_51_54 or k141_56_4

4. 5 carboxymethyl 2 hydroxymuconate delta isomerase (CMHMI), EC 5.3.3.10
   5-Carboxymethyl-2-hydroxymuconate → 5-Carboxy-2-oxohept-3-enedioate  (cytosol)

5. 5 carboxy 2 oxohept 3 enedioate decarboxylation (OPTCCL)
   5-Carboxy-2-oxohept-3-enedioate + H+ → 2-Hydroxyhepta-2-4-dienedioate + CO2  (cytosol)
   Genes: k141_33_11

6. 2hh24dd hydratase (2HH24DDH)
   2-Hydroxyhepta-2-4-dienedioate + H2O → 4-Hydroxy-2-ketopimelate  (cytosol)
   Genes: k141_214_9

7. 4h2kpi Lyase (4H2KPILY), EC 4.1.2.52
   4-Hydroxy-2-ketopimelate → Pyruvate + Succinic semialdehyde  (cytosol)
   Genes: k141_93_60

8. 4 hydroxyphenylacetate 3 monooxygenase nadh (HPA3MO), EC 1.14.14.9
   4-Hydroxyphenylacetate + H+ + NADH + O2 → 3-4-Dihydroxyphenylacetate + H2O + NAD+  (cytosol)
   Genes: k141_196_128

9. 3 4 dihydroxyphenylacetate 2 3 dioxygenase (DHPDO), EC 1.13.11.15
   3-4-Dihydroxyphenylacetate + O2 → 2-Hydroxy-5-carboxymethylmuconate-Semialdehyde + H+  (cytosol)